model_modified (SysBioChalmers/EnzymeConstrained_humanModels): Fatty acid biosynthesis (unsaturated)
Organism: Homo sapiens
32 reactions and 10 genes.

1. HMR_2305, EC 2.3.1.199
   H+ + malonyl-CoA + oleoyl-CoA → 3-oxo-11-cis-eicosenoyl-CoA + CO2 + CoA  (cytosol)
   Genes: ELOVL5 or ELOVL1 or ELOVL7 or ELOVL6
   Evidence: PMID 10970790

2. HMR_2307, EC 1.1.1.330
   3-oxo-11-cis-eicosenoyl-CoA + H+ + NADPH → 3(S)-hydroxy-11-cis-eicosenoyl-CoA + NADP+  (cytosol)
   Genes: HSD17B12
   Evidence: PMID 10970790

3. HMR_2309, EC 4.2.1.134
   3(S)-hydroxy-11-cis-eicosenoyl-CoA → H2O + trans,cis-2,11-eicosadienoyl-CoA  (cytosol)
   Genes: HACD3 or HIGD2A or HACD1 or HACD2
   Evidence: PMID 10970790

4. HMR_2311, EC 1.3.1.93
   H+ + NADPH + trans,cis-2,11-eicosadienoyl-CoA → (11Z)-eicosenoyl-CoA + NADP+  (cytosol)
   Genes: TECR
   Evidence: PMID 10970790

5. HMR_2315, EC 2.3.1.199
   (11Z)-eicosenoyl-CoA + H+ + malonyl-CoA → 3-oxo-13cis-docosenoyl-CoA + CO2 + CoA  (cytosol)
   Genes: ELOVL5 or ELOVL1 or ELOVL7 or ELOVL6
   Evidence: PMID 10970790

6. HMR_2317, EC 1.1.1.330
   3-oxo-13cis-docosenoyl-CoA + H+ + NADPH → 3(S)-hydroxy-13-cis-docosenoyl-CoA + NADP+  (cytosol)
   Genes: HSD17B12
   Evidence: PMID 10970790

7. HMR_2319, EC 4.2.1.134
   3(S)-hydroxy-13-cis-docosenoyl-CoA → H2O + trans,cis-2,13-docosadienoyl-CoA  (cytosol)
   Genes: HACD3 or HIGD2A or HACD1 or HACD2
   Evidence: PMID 10970790

8. HMR_2321, EC 1.3.1.93
   H+ + NADPH + trans,cis-2,13-docosadienoyl-CoA → (13Z)-docosenoyl-CoA + NADP+  (cytosol)
   Genes: TECR
   Evidence: PMID 10970790

9. HMR_2324, EC 2.3.1.199
   (13Z)-docosenoyl-CoA + H+ + malonyl-CoA → 3-oxo-cis-15-tetracosaenoyl-CoA + CO2 + CoA  (cytosol)
   Genes: ELOVL5 or ELOVL1 or ELOVL7 or ELOVL6
   Evidence: PMID 10970790

10. HMR_2326, EC 1.1.1.330
   3-oxo-cis-15-tetracosaenoyl-CoA + H+ + NADPH → 3(S)-hydroxy-cis-15-tetracosaenoyl-CoA + NADP+  (cytosol)
   Genes: HSD17B12
   Evidence: PMID 10970790

11. HMR_2328, EC 4.2.1.134
   3(S)-hydroxy-cis-15-tetracosaenoyl-CoA → H2O + trans,cis-2,15-tetracosadienoyl-CoA  (cytosol)
   Genes: HACD3 or HIGD2A or HACD1 or HACD2
   Evidence: PMID 10970790

12. HMR_2330, EC 1.3.1.93
   H+ + NADPH + trans,cis-2,15-tetracosadienoyl-CoA → (15Z)-tetracosenoyl-CoA + NADP+  (cytosol)
   Genes: TECR
   Evidence: PMID 10970790

13. Very-Long-Chain 3-Oxoacyl Coenzyme A Synthase, EC 2.3.1.199
   (15Z)-tetracosenoyl-CoA + H+ + malonyl-CoA → 3-oxo-hexacosenoyl-CoA + CO2 + CoA  (cytosol)
   Genes: ELOVL5 or ELOVL1 or ELOVL7 or ELOVL6
   Evidence: PMID 10970790

14. Very-Long-Chain 3-Oxoacyl Coenzyme A Reductase, EC 1.1.1.330
   3-oxo-hexacosenoyl-CoA + H+ + NADPH → 3(S)-hydroxy-hexacosenoyl-CoA + NADP+  (cytosol)
   Genes: HSD17B12
   Evidence: PMID 10970790

15. Very-Long-Chain (3R)-3-Hydroxyacyl Coenzyme A Dehydratase, EC 4.2.1.134
   3(S)-hydroxy-hexacosenoyl-CoA → H2O + trans,cis-2,17-hexacosadienoyl-CoA  (cytosol)
   Genes: HACD3 or HIGD2A or HACD1 or HACD2
   Evidence: PMID 10970790

16. Very-Long-Chain Enoyl Coenzyme A Reductase, EC 1.3.1.93
   H+ + NADPH + trans,cis-2,17-hexacosadienoyl-CoA → hexacosenoyl-CoA + NADP+  (cytosol)
   Genes: TECR
   Evidence: PMID 10970790

17. Very-Long-Chain 3-Oxoacyl Coenzyme A Synthase, EC 2.3.1.199
   cis-vaccenoyl-CoA + H+ + malonyl-CoA → 3-oxo-13-cis-eicosenoyl-CoA + CO2 + CoA  (cytosol)
   Genes: ELOVL5 or ELOVL1 or ELOVL7 or ELOVL6
   Evidence: PMID 10970790

18. Very-Long-Chain 3-Oxoacyl Coenzyme A Reductase, EC 1.1.1.330
   3-oxo-13-cis-eicosenoyl-CoA + H+ + NADPH → 3(S)-hydroxy-13-cis-eicosenoyl-CoA + NADP+  (cytosol)
   Genes: HSD17B12
   Evidence: PMID 10970790

19. Very-Long-Chain (3R)-3-Hydroxyacyl Coenzyme A Dehydratase, EC 4.2.1.134
   3(S)-hydroxy-13-cis-eicosenoyl-CoA → H2O + trans,cis-2,13-eicosadienoyl-CoA  (cytosol)
   Genes: HACD3 or HIGD2A or HACD1 or HACD2
   Evidence: PMID 10970790

20. Very-Long-Chain Enoyl Coenzyme A Reductase, EC 1.3.1.93
   H+ + NADPH + trans,cis-2,13-eicosadienoyl-CoA → (13Z)-eicosenoyl-CoA + NADP+  (cytosol)
   Genes: TECR
   Evidence: PMID 10970790

21. Very-Long-Chain 3-Oxoacyl Coenzyme A Synthase, EC 2.3.1.199
   (7Z)-octadecenoyl-CoA + H+ + malonyl-CoA → 3-oxo-9-cis-eicosenoyl-CoA + CO2 + CoA  (cytosol)
   Genes: ELOVL5 or ELOVL1 or ELOVL7 or ELOVL6
   Evidence: PMID 10970790

22. Very-Long-Chain 3-Oxoacyl Coenzyme A Reductase, EC 1.1.1.330
   3-oxo-9-cis-eicosenoyl-CoA + H+ + NADPH → 3(S)-hydroxy-9-cis-eicosenoyl-CoA + NADP+  (cytosol)
   Genes: HSD17B12
   Evidence: PMID 10970790

23. Very-Long-Chain (3R)-3-Hydroxyacyl Coenzyme A Dehydratase, EC 4.2.1.134
   3(S)-hydroxy-9-cis-eicosenoyl-CoA → H2O + trans,cis-2,9-eicosadienoyl-CoA  (cytosol)
   Genes: HACD3 or HIGD2A or HACD1 or HACD2
   Evidence: PMID 10970790

24. Very-Long-Chain Enoyl Coenzyme A Reductase, EC 1.3.1.93
   H+ + NADPH + trans,cis-2,9-eicosadienoyl-CoA → 9-eicosenoyl-CoA + NADP+  (cytosol)
   Genes: TECR
   Evidence: PMID 10970790

25. Very-Long-Chain 3-Oxoacyl Coenzyme A Synthase, EC 2.3.1.199
   9-eicosenoyl-CoA + H+ + malonyl-CoA → 3-oxo-11cis-docosenoyl-CoA + CO2 + CoA  (cytosol)
   Genes: ELOVL5 or ELOVL1 or ELOVL7 or ELOVL6
   Evidence: PMID 10970790

26. Very-Long-Chain 3-Oxoacyl Coenzyme A Reductase, EC 1.1.1.330
   3-oxo-11cis-docosenoyl-CoA + H+ + NADPH → 3(S)-hydroxy-11-cis-docosenoyl-CoA + NADP+  (cytosol)
   Genes: HSD17B12
   Evidence: PMID 10970790

27. Very-Long-Chain (3R)-3-Hydroxyacyl Coenzyme A Dehydratase, EC 4.2.1.134
   3(S)-hydroxy-11-cis-docosenoyl-CoA → H2O + trans,cis-2,11-docosadienoyl-CoA  (cytosol)
   Genes: HACD3 or HIGD2A or HACD1 or HACD2
   Evidence: PMID 10970790

28. Very-Long-Chain Enoyl Coenzyme A Reductase, EC 1.3.1.93
   H+ + NADPH + trans,cis-2,11-docosadienoyl-CoA → (11Z)-docosenoyl-CoA + NADP+  (cytosol)
   Genes: TECR
   Evidence: PMID 10970790

29. Very-Long-Chain 3-Oxoacyl Coenzyme A Synthase, EC 2.3.1.199
   (6Z,9Z)-octadecadienoyl-CoA + H+ + malonyl-CoA → 3-oxo-eicosadienoyl-CoA + CO2 + CoA  (cytosol)
   Genes: ELOVL5 or ELOVL1 or ELOVL7 or ELOVL6
   Evidence: PMID 10970790

30. Very-Long-Chain 3-Oxoacyl Coenzyme A Reductase, EC 1.1.1.330
   3-oxo-eicosadienoyl-CoA + H+ + NADPH → 3(S)-hydroxy-3-oxo-eicosadienoyl-CoA + NADP+  (cytosol)
   Genes: HSD17B12
   Evidence: PMID 10970790

31. Very-Long-Chain (3R)-3-Hydroxyacyl Coenzyme A Dehydratase, EC 4.2.1.134
   3(S)-hydroxy-3-oxo-eicosadienoyl-CoA → H2O + trans,cis-2,8,11-eicosatrienoyl-CoA  (cytosol)
   Genes: HACD3 or HIGD2A or HACD1 or HACD2
   Evidence: PMID 10970790

32. Very-Long-Chain Enoyl Coenzyme A Reductase, EC 1.3.1.93
   H+ + NADPH + trans,cis-2,8,11-eicosatrienoyl-CoA → (8Z,11Z)-eicosadienoyl-CoA + NADP+  (cytosol)
   Genes: TECR
   Evidence: PMID 10970790